Viral life cycle - HIV-1 - Halodesulfurarchaeum formicicum HSR6
KEGG pathway hhsr03250
Organism: Halodesulfurarchaeum formicicum HSR6 (Prokaryotes > Archaea > Methanobacteriota > Halodesulfurarchaeum)
Genes are placed on KEGG's reference pathway by orthology. The organism may not use every step.
Class: Genetic Information Processing > Information processing in viruses

[Genes]
- ppiA (HSR6_2072): peptidyl-prolyl cis-trans isomerase [K03767; EC 5.2.1.8]
- rpoE2 (HSR6_1985): DNA-directed RNA polymerase subunit E'' [K15171]
- nusG (HSR6_1470): transcription antitermination protein NusG [K15172]
